AGORA 1.03 Prevotella nigrescens ATCC 33563: Folate metabolism
Organism: Prevotella nigrescens ATCC 33563
29 reactions and 21 genes.

1. 4-amino-4-deoxychorismate synthase (ADCS), EC 2.6.1.85
   chorismate + L-glutamine -> 4-amino-4-deoxychorismate + L-glutamate(1-)  (cytosol)
   Genes: 997352.4.peg.262 or 997352.4.peg.670

2. 4-aminobenzoate synthase (ADCL), EC 4.1.3.38
   4-amino-4-deoxychorismate -> 4-Aminobenzoate + H+ + pyruvate  (cytosol)
   Genes: 997352.4.peg.262 or 997352.4.peg.670

3. dihydropteroate synthase (DHPS)
   2-Amino-4-hydroxy-6-hydroxymethyl-7,8-dihydropteridine + 4-Aminobenzoate -> Dihydropteroate + H2O  (cytosol)
   Genes: g.28899.CDS.1597

4. dihydrofolate synthase (DHFS), EC 6.3.2.12, 6.3.2.17
   ATP + Dihydropteroate + L-glutamate(1-) -> ADP + 7,8-Dihydrofolate + H+ + phosphate  (cytosol)
   Genes: 997352.4.peg.300

5. dihydrofolate reductase (DHFOR2)
   7,8-Dihydrofolate + NADP+ <-> Folate + NADPH  (cytosol)
   Genes: g.28899.CDS.181

6. Dihydrofolate Reductase (DHFR), EC 1.5.1.3
   7,8-Dihydrofolate + H+ + NADPH <-> NADP+ + 5,6,7,8-Tetrahydrofolate  (cytosol)
   Genes: 997352.4.peg.566

7. Folylpolyglutamate Synthetase (FPGS)
   ATP + 4 L-glutamate(1-) + 5,6,7,8-Tetrahydrofolate -> pentaglutamyl folate (THF) + ADP + 3 H2O + H+ + phosphate  (cytosol)
   Genes: 997352.4.peg.300

8. TetrahydrofolateL-glutamate gamma-ligase (ADP-forming) (FPGS_tm), EC 6.3.2.17
   ATP + L-glutamate(1-) + 5,6,7,8-Tetrahydrofolate -> ADP + H+ + phosphate + Tetrahydrofolyl-[Glu](2)  (cytosol)
   Genes: g.28899.CDS.520 and g.28899.CDS.520

9. Formate-Tetrahydrofolate Ligase (FTHFL)
   ATP + Formate + 5,6,7,8-Tetrahydrofolate -> 10-Formyltetrahydrofolate + ADP + phosphate  (cytosol)
   Genes: g.28899.CDS.268

10. Folylpolyglutamate Synthetase (10Fthf) (FPGS7)
   10-Formyltetrahydrofolate + ATP + 4 L-glutamate(1-) -> 10-formyltetrahydrofolate-[Glu](5) + ADP + 3 H2O + H+ + phosphate  (cytosol)
   Genes: g.28899.CDS.520 and g.28899.CDS.520

11. Methenyltetrahydrofolate Cyclohydrolase (MTHFC), EC 1.5.1.15, 3.5.4.9
   H2O + 5,10-Methenyltetrahydrofolate <-> 10-Formyltetrahydrofolate + H+  (cytosol)
   Genes: g.28899.CDS.268 or (g.28899.CDS.257 and g.28899.CDS.257)

12. Glutamate formiminotransferase (EC 2.1.2.5) @ Glutamate formyltransferase (GLUFORT)
   5-Formiminotetrahydrofolate + L-glutamate(1-) <-> N-Formimidoyl-L-glutamate + H+ + 5,6,7,8-Tetrahydrofolate  (cytosol)
   Genes: g.28899.CDS.654 or g.28899.CDS.929

13. Glycine Cleavage System (GLYCL), EC 1.4.4.2, 1.8.1.4, 2.1.2.10
   Glycine + NAD+ + 5,6,7,8-Tetrahydrofolate -> CO2 + 5,10-Methylenetetrahydrofolate + NADH + Ammonium  (cytosol)
   Genes: g.28899.CDS.380

14. Methylenetetrahydrofolate Dehydrogenase (NADP) (MTHFD), EC 1.5.1.5
   5,10-Methylenetetrahydrofolate + NADP+ <-> 5,10-Methenyltetrahydrofolate + NADPH  (cytosol)
   Genes: g.28899.CDS.257 and g.28899.CDS.257

15. aminomethyltransferase (FOMETR)
   5-formyltetrahydrofolate(2-) + H+ <-> H2O + 5,10-Methenyltetrahydrofolate  (cytosol)
   Genes: g.28899.CDS.380

16. 5-Methyltetrahydrofolate:NAD+ Oxidoreductase / Ec:1.5.1.20 (r0792)
   5-Methyltetrahydrofolate + NAD+ <-> 2 H+ + 5,10-Methylenetetrahydrofolate + NADH  (cytosol)
   Genes: unknown gene

17. dihydropteroate synthase (DHPS2), EC 2.5.1.15
   4-Aminobenzoate + 6-hydroxymethyl-dihydropterin pyrophosphate -> Dihydropteroate + Diphosphate  (cytosol)
   Genes: 997352.4.peg.1358

18. dihydropteroate synthase (FOLD3), EC 2.5.1.15
   2-Amino-4-hydroxy-6-hydroxymethyl-7,8-dihydropteridine diphosphate + 4-Aminobenzoate -> Dihydropteroate + Diphosphate  (cytosol)
   Genes: g.28899.CDS.1597

19. alkaline phosphatase (Dihydroneopterin) (AKP1), EC 3.1.3.1
   7,8-dihydroneopterin 3-triphosphate(4-) + 3 H2O -> Dihydroneopterin + 2 H+ + 3 phosphate  (cytosol)
   Genes: g.28899.CDS.2243

20. dihydroneopterin aldolase (DHNPA)
   Dihydroneopterin -> 2-Amino-4-hydroxy-6-hydroxymethyl-7,8-dihydropteridine + glycolaldehyde  (cytosol)
   Genes: g.28899.CDS.606

21. 2-amino-4-hydroxy-6-hydroxymethyldihydropteridine diphosphokinase (HPPK)
   2-Amino-4-hydroxy-6-hydroxymethyl-7,8-dihydropteridine + ATP -> 2-Amino-4-hydroxy-6-hydroxymethyl-7,8-dihydropteridine diphosphate + AMP + H+  (cytosol)
   Genes: g.28899.CDS.368

22. dihydroneopterin aldolase (DHNPA2)
   Dihydroneopterin -> 6-hydroxymethyl dihydropterin + glycolaldehyde  (cytosol)
   Genes: 997352.4.peg.800

23. 6-hydroxymethyl-dihydropterin pyrophosphokinase (HPPK2), EC 2.7.6.3
   6-hydroxymethyl dihydropterin + ATP -> 6-hydroxymethyl-dihydropterin pyrophosphate + AMP + H+  (cytosol)
   Genes: 997352.4.peg.174

24. Meso-diaminopimelate D-dehydrogenase (DAPMDH)
   meso-2,6-Diaminoheptanedioate + H2O + NADP+ <-> H+ + L-2-Amino-6-oxopimelate + NADPH + Ammonium  (cytosol)
   Genes: g.28899.CDS.1546

25. 5-Formethyltetrahydrofolate Cyclo-Ligase (FTHFCL), EC 6.3.3.2
   5-formyltetrahydrofolate(2-) + ATP -> ADP + 5,10-Methenyltetrahydrofolate + phosphate  (cytosol)
   Genes: g.28899.CDS.764

26. GTP 7, 8-8, 9-Dihydrolase (r0120), EC 3.5.4.16
   GTP + H2O -> Formamidopyrimidine nucleoside triphosphate  (cytosol)
   Genes: g.28899.CDS.553

27. Formamidopyrimidine Nucleoside Triphosphate 7, 8-8, 9-Dihydrolase (r0775), EC 3.5.4.16
   Formamidopyrimidine nucleoside triphosphate + H2O -> 2,5-Diaminopyrimidine nucleoside triphosphate + Formate + H+  (cytosol)
   Genes: g.28899.CDS.553

28. GTP 7, 8-8, 9-Dihydrolase (r0777), EC 3.5.4.16
   2,5-Diaminopyrimidine nucleoside triphosphate -> 2,5-Diamino-6-(5-triphosphoryl-3,4-trihydroxy-2-oxopentyl)- amino-4-oxopyrimidine  (cytosol)
   Genes: g.28899.CDS.553

29. 2-Amino-4-Hydroxy-6- (Erythro-1, 2, 3-Trihydroxypropyl) Dihydropteridine Triphosphate 7, 8-8, 9-Dihydrolase (r0708), EC 3.5.4.16
   7,8-dihydroneopterin 3-triphosphate(4-) + H2O -> 2,5-Diamino-6-(5-triphosphoryl-3,4-trihydroxy-2-oxopentyl)- amino-4-oxopyrimidine  (cytosol)
   Genes: g.28899.CDS.553